2702.299 (emmamglass/Gardnerella-Interactions): Alanine, aspartate and glutamate metabolism
Organism: Gardnerella vaginalis
13 reactions and 16 genes.
The model file names no subsystems; reactions are grouped by the subsystem or pathway that their identifiers have in BiGG, VMH, KEGG or MetaCyc, so a group may be only a fragment of its pathway.
Identifiers like lre:Lreu_0199 are KEGG genes, often of other species, which seem to stand in for this genome's matching genes.

1. Gaba Transaminase, EC 2.6.1.19
   GABA + 2-Oxoglutarate <-> L-Glutamate + 4-Oxobutanoate  (cytosol)
   Genes: lre:Lreu_0199

2. 2-oxoglutarate-glutamate aminotransferase, EC 2.6.1.1
   2-Oxoglutarate + L-Aspartate <-> L-Glutamate + Oxaloacetate  (cytosol)
   Genes: barb:AOA66_0838

3. Glucosamine--Fructose-6-Phosphate Aminotransferase (Isomerizing), EC 2.6.1.16
   L-Glutamine + D-fructose-6-phosphate <-> L-Glutamate + D-Glucosamine phosphate  (cytosol)
   Genes: lor:AYI71_15200

4. Glutamate-Ammonia Ligase, EC 6.3.1.2
   ATP + NH3 + L-Glutamate -> ADP + Phosphate + L-Glutamine + H+  (cytosol)
   Genes: lre:Lreu_1202

5. GLUN, EC 3.5.1.2, 3.5.1.38, 6.3.5.4
   H2O + L-Glutamine -> NH3 + L-Glutamate  (cytosol)
   Genes: lrr:N134_07020 or lrt:LRI_1036 or haxi:HAALTHF_04080n or lrt:LRI_1037

6. AS, EC 6.3.5.4
   H2O + ATP + L-Aspartate + L-Glutamine -> PPi + AMP + L-Glutamate + 2 H+ + L-Asparagine  (cytosol)
   Genes: lre:Lreu_1938

7. ASNN, EC 3.5.1.1, 3.5.1.38
   L-Asparagine + H2O -> NH3 + L-Aspartate  (cytosol)
   Genes: lec:LGMK_02530 or lcr:LCRIS_01711

8. Aspartate Racemase, EC 5.1.1.13
   L-Aspartate <-> D-Aspartate  (cytosol)
   Genes: lru:HMPREF0538_21486

9. ARGSS, EC 6.3.4.5
   ATP + L-Aspartate + Citrulline -> PPi + AMP + 2 H+ + L-Argininosuccinate  (cytosol)
   Genes: lru:HMPREF0538_21985

10. 2-(Nomega-L-arginino)succinate arginine-lyase (fumarate-forming), EC 4.3.2.1
   L-Argininosuccinate <-> L-Arginine + Fumarate  (cytosol)
   Genes: lru:HMPREF0538_21986

11. L-Aspartate:ammonia ligase (AMP-forming), EC 6.3.1.1, 6.3.5.4
   ATP + NH3 + L-Aspartate -> PPi + AMP + 2 H+ + L-Asparagine  (cytosol)
   Genes: lre:Lreu_1885

12. Succinate-Semialdehyde Dehydrogenase (Nad(P)+), EC 1.2.1.16, 1.2.1.79
   4-Oxobutanoate + H2O + NADP <-> NADPH + Succinate + 2 H+  (cytosol)
   Genes: lor:AYI71_09195

13. Succinate-semialdehyde dehydrogenase, EC 1.2.1.16, 1.2.1.24
   H2O + NAD + 4-Oxobutanoate <-> NADH + Succinate + 2 H+  (cytosol)
   Genes: lor:AYI71_09195

Genes: lru:HMPREF0538_21986, lor:AYI71_09195, barb:AOA66_0838, lec:LGMK_02530, lcr:LCRIS_01711, lor:AYI71_15200, lrr:N134_07020, lrt:LRI_1036, haxi:HAALTHF_04080n, lrt:LRI_1037, lru:HMPREF0538_21486, lre:Lreu_1202, lre:Lreu_0199, lru:HMPREF0538_21985, lre:Lreu_1885, lre:Lreu_1938